succinate fermentation to butanoate in an organism or community that the file does not name
Subsystem of 380_genome (pavan-kumar-s/community_modelling), a genome-scale metabolic model of an organism or community that the file does not name. It holds 11 reactions and 10 genes.

1. 4-Hydroxybutanoate:NAD+ oxidoreductase (rxn01201_c0), EC 1.1.1.61
   NAD + 4-Hydroxybutanoate <=> H+ + NADH + 4-Oxobutanoate  (cytosol)
   Genes: NODE_1_52421_51300

2. succinate-semialdehyde:NADP+ oxidoreductase (CoA-acylating) (rxn16140_c0), EC 1.2.1.76
   H+ + NADPH + Succinyl-CoA <=> NADP + CoA + 4-Oxobutanoate  (cytosol)
   Genes: NODE_6_270223_272793

3. 4-hydroxybutanoyl-CoA hydro-lyase (rxn03642_c0), EC 4.2.1.120
   4-Hydroxybutyryl-CoA => H2O + 3-Butenoyl-CoA  (cytosol)
   Genes: NODE_1_71475_70036

4. 4-hydroxybutanoyl-CoA dehydratase (rxn43573_c0), EC 4.2.1.120
   4-Hydroxybutyryl-CoA => H2O + Crotonyl-CoA  (cytosol)
   Genes: NODE_1_71475_70036

5. Butyryl-CoA dehydrogenase (Etf complex) (rxn90001_c0), EC 1.3.1.109
   2 NADH + Crotonyl-CoA + 2 Oxidizedferredoxin => 2 NAD + Butyryl-CoA + 2 Reducedferredoxin  (cytosol)
   Genes: NODE_1_47874_46852 and NODE_1_48682_47903 and NODE_1_49846_48698

6. Butanoyl-CoA:acetate CoA-transferase (rxn00875_c0), EC 2.8.3.1, 2.8.3.8
   Acetate + Butyryl-CoA <=> Acetyl-CoA + Butyrate  (cytosol)
   Genes: (NODE_1_803323_804861 or NODE_2_309905_311470 or NODE_2_478892_480454) and NODE_1_69964_68675

7. Acetoacetyl-CoA:acetate CoA-transferase (rxn00990_c0), EC 2.8.3.1, 2.8.3.8
   Acetate + Acetoacetyl-CoA <=> Acetyl-CoA + Acetoacetate  (cytosol)
   Genes: (NODE_1_803323_804861 or NODE_2_309905_311470 or NODE_2_478892_480454) and NODE_1_69964_68675

8. 3-hydroxy-5-oxohexanoyl-CoA:acetate CoA-transferase (rxn07623_c0), EC 2.8.3.1, 2.8.3.8
   H+ + Acetyl-CoA + 3-Hydroxy-5-oxohexanoate <=> Acetate + 3-Hydroxy-5-oxohexanoyl-CoA  (cytosol)
   Genes: (NODE_1_803323_804861 or NODE_2_309905_311470 or NODE_2_478892_480454) and NODE_1_69964_68675

9. Acyl-CoA:acetate CoA-transferase (rxn05833_c0), EC 2.8.3.1, 2.8.3.8
   Acetate + Acyl-CoA => H+ + Acetyl-CoA + Alkanate  (cytosol)
   Genes: (NODE_1_803323_804861 or NODE_2_309905_311470 or NODE_2_478892_480454) and NODE_1_69964_68675

10. Acetyl-CoA:hexanoate-CoA transferase (rxn08733_c0), EC 2.8.3.1, 2.8.3.8
   Acetyl-CoA + Hexanoate <=> Acetate + Hexanoyl-CoA  (cytosol)
   Genes: (NODE_1_803323_804861 or NODE_2_309905_311470 or NODE_2_478892_480454) and NODE_1_69964_68675

11. RXN-8807 (rxn25164_c0), EC 2.8.3.18
   Acetyl-CoA + Succinate <=> Acetate + Succinyl-CoA  (cytosol)
   Genes: NODE_1_69964_68675

Genes: NODE_1_803323_804861, NODE_2_309905_311470, NODE_2_478892_480454, NODE_1_69964_68675, NODE_1_52421_51300, NODE_1_71475_70036, NODE_6_270223_272793, NODE_1_47874_46852, NODE_1_48682_47903, NODE_1_49846_48698